One subsystem of KEGGMatrix (TheMEMOLab/SalmonMicrobialGenomeAtlas_SMGA), a genome-scale metabolic model of an organism or community that the file does not name: 3 reactions.
The model file names no subsystems; reactions are grouped by the subsystem or pathway that their identifiers have in BiGG, VMH, KEGG or MetaCyc, so a group may be only a fragment of its pathway.

- Phosphate <=> g1p in the cytosol. 1,4-alpha-D-Glucan:orthophosphate alpha-D-glucosyltransferase, no gene assigned.
- Phosphate <=> g1p in the cytosol. 1,4-alpha-D-Glucan:orthophosphate alpha-D-glucosyltransferase, no gene assigned.
- Phosphate <=> g1p in the cytosol. 1,4-alpha-D-Glucan:orthophosphate alpha-D-glucosyltransferase, no gene assigned.

Subsystem: starch degradation III